Pathway: Alanine, aspartate and glutamate metabolism - Chlorobium phaeobacteroides DSM 266
KEGG pathway cph00250
Organism: Chlorobium phaeobacteroides DSM 266 (Prokaryotes > Bacteria > Chlorobiota > Chlorobium)
Genes are placed on KEGG's reference pathway by orthology. The organism may not use every step.
Class: Metabolism > Amino acid metabolism

Reactions
* Succinate semialdehyde => Succinate. Succinate semialdehyde + NAD+ + H2O <=> Succinate + NADH + H+ (R00713, EC 1.2.1.16). Catalysed by succinate-semialdehyde dehydrogenase / glutarate-semialdehyde dehydrogenase: Cpha266_2070.
* Succinate semialdehyde => Succinate. Succinate semialdehyde + NADP+ + H2O <=> Succinate + NADPH + H+ (R00714, EC 1.2.1.16, 1.2.1.79). Catalysed by succinate-semialdehyde dehydrogenase / glutarate-semialdehyde dehydrogenase: Cpha266_2070.
* L-Glutamate <=> Ammonia + 2-Oxoglutarate. L-Glutamate + NAD+ + H2O <=> 2-Oxoglutarate + Ammonia + NADH + H+ (R00243, EC 1.4.1.3). Catalysed by glutamate dehydrogenase (NAD(P)+): Cpha266_0167.
* L-Glutamate <=> Ammonia + 2-Oxoglutarate. L-Glutamate + NADP+ + H2O <=> 2-Oxoglutarate + Ammonia + NADPH + H+ (R00248, EC 1.4.1.13, 1.4.1.3). Catalysed by glutamate dehydrogenase (NAD(P)+): Cpha266_0167; glutamate synthase (NADPH) large chain: Cpha266_0628; glutamate synthase (NADPH) small chain: Cpha266_0489, Cpha266_0629.
* L-Glutamine + 2-Oxoglutarate => L-Glutamate. 2 L-Glutamate + NADP+ <=> L-Glutamine + 2-Oxoglutarate + NADPH + H+ (R00114, EC 1.4.1.13). Catalysed by glutamate synthase (NADPH) large chain: Cpha266_0628; glutamate synthase (NADPH) small chain: Cpha266_0489, Cpha266_0629.
* L-Glutamate => L-Glutamine. ATP + L-Glutamate + Ammonia <=> ADP + Orthophosphate + L-Glutamine (R00253, EC 6.3.1.2). Catalysed by glutamine synthetase: Cpha266_0832.
* L-Glutamine => Ammonia + L-Glutamate. L-Glutamine + H2O <=> L-Glutamate + Ammonia (R00256, EC 3.5.1.2, 6.3.5.5). Catalysed by carbamoyl-phosphate synthase large subunit: Cpha266_0530, Cpha266_0599; carbamoyl-phosphate synthase small subunit: Cpha266_2459; phosphoribosylformylglycinamidine synthase subunit PurQ / glutaminase: Cpha266_1655.
* L-Glutamine => Carbamoyl phosphate. 2 ATP + L-Glutamine + HCO3- + H2O <=> 2 ADP + Orthophosphate + L-Glutamate + Carbamoyl phosphate (R00575, EC 6.3.5.5). Catalysed by carbamoyl-phosphate synthase large subunit: Cpha266_0530, Cpha266_0599; carbamoyl-phosphate synthase small subunit: Cpha266_2459.
* L-Glutamine => D-Glucosamine 6-phosphate. L-Glutamine + D-Fructose 6-phosphate <=> L-Glutamate + D-Glucosamine 6-phosphate (R00768, EC 2.6.1.16). Catalysed by glutamine---fructose-6-phosphate transaminase (isomerizing): Cpha266_2605, Cpha266_2676.
* L-Glutamine => 5-Phosphoribosylamine. 5-Phosphoribosylamine + Diphosphate + L-Glutamate <=> L-Glutamine + 5-Phospho-alpha-D-ribose 1-diphosphate + H2O (R01072, EC 2.4.2.14). Catalysed by amidophosphoribosyltransferase: Cpha266_1989.
* Pyruvate => L-Alanine. L-Alanine + NAD+ + H2O <=> Pyruvate + Ammonia + NADH + H+ (R00396, EC 1.4.1.1). Catalysed by alanine dehydrogenase: Cpha266_0875, Cpha266_0906.
* L-Aspartate <=> Oxaloacetate. L-Aspartate + 2-Oxoglutarate <=> Oxaloacetate + L-Glutamate (R00355, EC 2.6.1.1). Catalysed by aspartate aminotransferase: Cpha266_1014.
* L-Aspartate => Oxaloacetate. L-Aspartate + H2O + Oxygen <=> Oxaloacetate + Ammonia + Hydrogen peroxide (R00357, EC 1.4.3.16). Catalysed by L-aspartate oxidase: Cpha266_0811.
* L-Aspartate => N6-(1,2-Dicarboxyethyl)-AMP. GTP + IMP + L-Aspartate <=> GDP + Orthophosphate + N6-(1,2-Dicarboxyethyl)-AMP (R01135, EC 6.3.4.4). Catalysed by adenylosuccinate synthase: Cpha266_2390.
* N6-(1,2-Dicarboxyethyl)-AMP => Fumarate. N6-(1,2-Dicarboxyethyl)-AMP <=> Fumarate + AMP (R01083, EC 4.3.2.2). Catalysed by adenylosuccinate lyase: Cpha266_1108.
* L-Aspartate => N-Carbamoyl-L-aspartate. Carbamoyl phosphate + L-Aspartate <=> Orthophosphate + N-Carbamoyl-L-aspartate (R01397, EC 2.1.3.2). Catalysed by aspartate carbamoyltransferase catalytic subunit: Cpha266_0719.
* L-Aspartate => N-(L-Arginino)succinate. ATP + L-Citrulline + L-Aspartate <=> AMP + Diphosphate + N-(L-Arginino)succinate (R01954, EC 6.3.4.5). Catalysed by argininosuccinate synthase: Cpha266_1325.
* N-(L-Arginino)succinate => Fumarate. N-(L-Arginino)succinate <=> Fumarate + L-Arginine (R01086, EC 4.3.2.1). Catalysed by argininosuccinate lyase: Cpha266_1327.
